One subsystem of EciJR904TKs_sbml2_fluxbounds-fixed-v1 (JBEI/limitfluxtocore), a genome-scale metabolic model of Escherichia coli str. K-12 substr. MG1655: 8 reactions and 10 genes.
The model file names no subsystems; reactions are grouped by the subsystem or pathway that their identifiers have in BiGG, VMH, KEGG or MetaCyc, so a group may be only a fragment of its pathway.

1. Sulfate adenyltransferase, EC 2.7.7.4
   H2O + GTP + Sulfate + ATP => Phosphate + Adenosine 5 phosphosulfate + Diphosphate + GDP  (cytosol)
   Genes: cysN [b2751] and cysD [b2752]

2. adenylyl sulfate kinase, EC 2.7.1.25
   ATP + Adenosine 5 phosphosulfate => ADP + H + 3 Phosphoadenylyl sulfate  (cytosol)
   Genes: cysC [b2750]

3. phosphoadenylyl sulfate reductase thioredoxin, EC 1.8.4.8
   Reduced thioredoxin + 3 Phosphoadenylyl sulfate => Adenosine 3 5 bisphosphate + Sulfite + Oxidized thioredoxin + 2 H  (cytosol)
   Genes: cysH [b2762]

4. 3 5 bisphosphate nucleotidase, EC 3.1.3.7, 3.1.3.97
   Adenosine 3 5 bisphosphate + H2O => Phosphate + AMP  (cytosol)

5. sulfite reductase NADPH2, EC 1.8.1.2
   3 NADP+ + 3 H2O + Hydrogen sulfide <=> Sulfite + 3 Nicotinamide adenine dinucleotide phosphate reduced + 5 H  (cytosol)
   Genes: cysI [b2763] and cysJ [b2764]

6. serine O acetyltransferase, EC 2.3.1.30
   Acetyl CoA + L Serine => O Acetyl L serine + CoA  (cytosol)
   Genes: cysE [b3607]

7. cysteine synthase, EC 2.5.1.47, 2.5.1.65
   Hydrogen sulfide + O Acetyl L serine => Acetate + H + L Cysteine  (cytosol)
   Genes: cysK [b2414] or cysM [b2421]

8. Cysteine Desulfhydrase, EC 4.4.1.1, 4.4.1.28, 4.4.1.8
   H2O + L Cysteine => Ammonium + Hydrogen sulfide + Pyruvate  (cytosol)
   Genes: tnaA [b3708] Closed in the default model.

Subsystem: Cysteine Metabolism